Biosynthesis of vancomycin group antibiotics in Arthromitus sp. (strain SFB-mouse-Japan)
Subsystem of Path2Models BMID000000141812, a genome-scale metabolic model of Arthromitus sp. (strain SFB-mouse-Japan). It holds 1 reaction and 1 gene.
The model assigns no subsystems; reactions are grouped by the KEGG pathway of their KEGG reaction, so a group may be only a fragment of its pathway. Arrows are two-way because the pipeline did not curate directions.

- H2O + dTDP-4-dehydro-6-deoxy-alpha-D-glucose ⇌ dTDP-alpha-D-glucose in the intracellular. dTDPglucose 4,6-hydro-lyase (EC 4.2.1.46), encoded by SFBM_1246. KEGG R06513.